Pentose phosphate pathway in Achromobacter xylosoxidans
Subsystem of Achromobacter xylosoxidans GCA_008432465.1 (cristalzucsd/Achromobacter_xylosoxidans), a genome-scale metabolic model of Achromobacter xylosoxidans. It holds 11 reactions and 11 genes.
The model file names no subsystems; reactions are grouped by the subsystem or pathway that their identifiers have in BiGG, VMH, KEGG or MetaCyc, so a group may be only a fragment of its pathway.

1. Sedoheptulose 1,7-bisphosphate D-glyceraldehyde-3-phosphate-lyase, EC 4.1.2.13
   Sedoheptulose 1,7-bisphosphate <=> Dihydroxyacetone phosphate + D-Erythrose 4-phosphate  (cytoplasm)
   Genes: G_QEQ25016__46__1 [QEQ25016.1]
   Rhea 30167, 30170; KEGG R01829; MetaNetX MNXR99461

2. Transaldolase, EC 2.2.1.2
   Glyceraldehyde 3-phosphate + Sedoheptulose 7-phosphate <=> D-Erythrose 4-phosphate + D-Fructose 6-phosphate  (cytoplasm)
   Genes: G_QEQ24956__46__1 [QEQ24956.1] or G_QEQ24956__46__1 [QEQ24956.1]
   Rhea 17056, 17055; KEGG R01827; MetaNetX MNXR104715

3. Transketolase, EC 2.2.1.1
   D-Xylulose 5-phosphate + D-Erythrose 4-phosphate <=> Glyceraldehyde 3-phosphate + D-Fructose 6-phosphate  (cytoplasm)
   Genes: (G_QEQ24498__46__1 [QEQ24498.1] and G_QEQ26401__46__1 [QEQ26401.1]) or G_QEQ25059__46__1 [QEQ25059.1]
   Rhea 27627, 27628; KEGG R01830; MetaNetX MNXR104869

4. Transketolase, EC 2.2.1.1
   Alpha-D-Ribose 5-phosphate + D-Xylulose 5-phosphate <=> Glyceraldehyde 3-phosphate + Sedoheptulose 7-phosphate  (cytoplasm)
   Genes: G_QEQ25059__46__1 [QEQ25059.1] or G_QEQ26401__46__1 [QEQ26401.1] or G_QEQ25059__46__1 [QEQ25059.1]
   MetaNetX MNXR104868

5. Ribose-5-phosphate isomerase, EC 5.3.1.6
   Alpha-D-Ribose 5-phosphate <=> D-Ribulose 5-phosphate  (cytoplasm)
   Genes: G_QEQ22489__46__1 [QEQ22489.1]
   MetaNetX MNXR104084

6. Ribulose 5-phosphate 3-epimerase, EC 5.1.3.1
   D-Ribulose 5-phosphate <=> D-Xylulose 5-phosphate  (cytoplasm)
   Genes: G_QEQ21220__46__1 [QEQ21220.1]
   Rhea 13677, 13680; KEGG R01529; MetaNetX MNXR104083

7. Glucose 6-phosphate dehydrogenase, EC 1.1.1.363, 1.1.1.49
   NADP+ + D-Glucose 6-phosphate <=> H+ + 6-phospho-D-glucono-1,5-lactone + NADPH  (cytoplasm)
   Genes: G_QEQ22522__46__1 [QEQ22522.1]
   Rhea 15842, 15843; KEGG R00835; MetaNetX MNXR99907

8. 6-phosphogluconolactonase, EC 3.1.1.31
   H2O + 6-phospho-D-glucono-1,5-lactone => H+ + 6-Phospho-D-gluconate  (cytoplasm)
   Genes: G_QEQ24841__46__1 [QEQ24841.1]
   Rhea 12559, 12556; KEGG R02035; MetaNetX MNXR102539

9. 6-phosphogluconate dehydratase, EC 4.2.1.12
   6-Phospho-D-gluconate => H2O + 2-Dehydro-3-deoxy-D-gluconate 6-phosphate  (cytoplasm)
   Genes: G_QEQ21603__46__1 [QEQ21603.1]
   Rhea 17280, 17278; KEGG R02036; MetaNetX MNXR97898

10. 2-dehydro-3-deoxy-phosphogluconate aldolase, EC 4.1.2.14, 4.1.2.55
   2-Dehydro-3-deoxy-D-gluconate 6-phosphate => Glyceraldehyde 3-phosphate + Pyruvate  (cytoplasm)
   Genes: G_QEQ21774__46__1 [QEQ21774.1]
   Rhea 17092, 17091; KEGG R05605; MetaNetX MNXR97897

11. Phosphogluconate dehydrogenase, EC 1.1.1.44, 1.1.1.351
   6-Phospho-D-gluconate + NADP+ => D-Ribulose 5-phosphate + NADPH + CO2  (cytoplasm)
   Rhea 10116, 10117; KEGG R01528; MetaNetX MNXR100389